53346.53 (emmamglass/PATHGENN): Pantothenate and CoA biosynthesis
Organism: Enterococcus mundtii
10 reactions and 8 genes.
The model file names no subsystems; reactions are grouped by the subsystem or pathway that their identifiers have in BiGG, VMH, KEGG or MetaCyc, so a group may be only a fragment of its pathway.
Gene identifiers with a prefix, such as emu:EMQU_0301, appear to be sequence matches in KEGG and can belong to other species.

- Pantoate + NADP <-> 2-Dehydropantoate + NADPH + H+ in the cytosol. (R)-Pantoate:NADP+ 2-oxidoreductase (EC 1.1.1.169), encoded by emu:EMQU_0301.
- apo-ACP + CoA <-> Adenosine 3-5-bisphosphate + ACP in the cytosol. CoA:apo-[acyl-carrier-protein] pantetheinephosphotransferase (EC 2.7.8.-, 2.7.8.7), encoded by emu:EMQU_0208.
- 2 Pyruvate + H+ -> ALCTT + CO2 in the cytosol. Acetolactate Synthase (EC 2.2.1.6), encoded by emu:EMQU_1811.
- Pantetheine + ATP <-> Phosphopantetheine + ADP + H+ in the cytosol. ATP:pantothenate 4'-phosphotransferase (EC 2.7.1.33, 2.7.1.34), encoded by emu:EMQU_0060.
- ATP + Phosphopantetheine -> PPi + Dephospho-CoA in the cytosol. Pantetheine-Phosphate Adenylyltransferase (EC 2.7.7.3), encoded by emu:EMQU_1195.
- ATP + Dephospho-CoA -> ADP + CoA + H+ in the cytosol. Dephospho-Coa Kinase (EC 2.7.1.24), encoded by emu:EMQU_1549.
- PAN + ATP <-> ADP + H+ + 4-phosphopantothenate in the cytosol. ATP:pantothenate 4'-phosphotransferase (EC 2.7.1.33), encoded by emu:EMQU_0060.
- 4-phosphopantothenate + CTP + L-Cysteine -> PPi + CMP + 2 H+ + (R)-4'-Phosphopantothenoyl-L-cysteine in the cytosol. (R)-4'-Phosphopantothenate:L-Cysteine Ligase (EC 6.3.2.5), encoded by emu:EMQU_2105.
- (R)-4'-Phosphopantothenoyl-L-cysteine + H+ -> Phosphopantetheine + CO2 in the cytosol. N-[(R)-4'-Phosphopantothenoyl]-L-cysteine carboxy-lyase (EC 4.1.1.36), encoded by emu:EMQU_2106.
- N-Pantothenoylcysteine + ATP <-> ADP + H+ + (R)-4'-Phosphopantothenoyl-L-cysteine in the cytosol. ATP:pantothenate 4'-phosphotransferase (EC 2.7.1.33), encoded by emu:EMQU_0060.